EMBL GEMs Bordetella genomosp 13 AU7206: Citric Acid Cycle
Organism: Bordetella genomosp 13 AU7206
14 reactions and 28 genes.
The model file names no subsystems; reactions are grouped by the subsystem or pathway that their identifiers have in BiGG, VMH, KEGG or MetaCyc, so a group may be only a fragment of its pathway.

- Coenzyme A + S Succinyldihydrolipoamide => Succinyl-CoA + Dihydrolipoamide in the cytosol. Oxoglutarate dehydrogenase (dihydrolipoamide S-succinyltransferase) (EC 2.3.1.61), encoded by WP_086079552.1.
- ATP + Coenzyme A + Succinate <=> ADP + Phosphate + Succinyl-CoA in the cytosol. Succinyl-CoA synthetase (ADP-forming) (EC 6.2.1.5), encoded by WP_086078444.1 and WP_086078445.1.
- Fumarate + H2O <=> L-Malate in the cytosol. Fumarase (EC 4.2.1.2), encoded by WP_086077978.1 or WP_086079989.1 or WP_086080010.1 or WP_086080199.1.
- L-Malate + Nicotinamide adenine dinucleotide <=> H+ + Nicotinamide adenine dinucleotide - reduced + Oxaloacetate in the cytosol. Malate dehydrogenase (EC 1.1.1.37), encoded by WP_086079565.1 or WP_086080381.1 or WP_086081109.1.
- Acetyl-CoA + H2O + Oxaloacetate => Citrate + Coenzyme A + H+ in the cytosol. Citrate synthase (EC 2.3.3.3), encoded by WP_086077064.1 or WP_086079559.1 or WP_086080056.1.
- Citrate <=> Isocitrate in the cytosol. Aconitase (EC 4.2.1.3), encoded by WP_086077023.1 or WP_086078664.1 or WP_086079431.1.
- Cis-Aconitate + H2O <=> Isocitrate in the cytosol. Aconitase (half-reaction B, Isocitrate hydro-lyase) (EC 4.2.1.3), encoded by WP_086077023.1 or WP_086078664.1 or WP_086079431.1 or WP_086079437.1.
- Isocitrate + Nicotinamide adenine dinucleotide phosphate <=> 2-Oxoglutarate + CO2 + Nicotinamide adenine dinucleotide phosphate - reduced in the cytosol. Isocitrate dehydrogenase (NADP) (EC 1.1.1.42), encoded by WP_086079831.1 or WP_086079832.1.
- 2-Oxoglutarate + Coenzyme A + Nicotinamide adenine dinucleotide => CO2 + Nicotinamide adenine dinucleotide - reduced + Succinyl-CoA in the cytosol. 2-Oxogluterate dehydrogenase (EC 2.3.1.61), encoded by (WP_086078115.1 and WP_086079552.1 and WP_086079553.1) or (WP_086079551.1 and WP_086079552.1 and WP_086079553.1).
- Citrate <=> Cis-Aconitate + H2O in the cytosol. Aconitase (half-reaction A, Citrate hydro-lyase) (EC 4.2.1.3), encoded by WP_086077023.1 or WP_086078664.1 or WP_086079431.1 or WP_086079437.1.
- Citrate => Acetate + Oxaloacetate in the cytosol. Citrate lyase (EC 4.1.3.6), encoded by WP_086080006.1.
- L-Malate + Ubiquinone-8 => Oxaloacetate + Ubiquinol-8 in the cytosol. Malate dehydrogenase (ubiquinone 8 as acceptor), encoded by WP_086077156.1.
- L-Malate + Menaquinone 8 => Menaquinol 8 + Oxaloacetate in the cytosol. Malate dehydrogenase (menaquinone 8 as acceptor), encoded by WP_086077156.1.
- Flavin adenine dinucleotide reduced + Fumarate => Flavin adenine dinucleotide oxidized + Succinate in the cytosol. Succinate dehydrogenase (EC 1.3.5.1), encoded by WP_066410238.1 and WP_086079561.1 and WP_086079562.1 and WP_086079563.1.

Genes: WP_086077023.1, WP_086078664.1, WP_086079431.1, WP_086079437.1, WP_086079552.1, WP_086078115.1, WP_086079553.1, WP_086079551.1, WP_086080006.1, WP_086077064.1, WP_086079559.1, WP_086080056.1, WP_086077978.1, WP_086079989.1, WP_086080010.1, WP_086080199.1, WP_086079831.1, WP_086079832.1, WP_086079565.1, WP_086080381.1, WP_086081109.1, WP_086077156.1, WP_066410238.1, WP_086079561.1, WP_086079562.1, WP_086079563.1, WP_086078444.1, WP_086078445.1